One subsystem of AGORA2 Salmonella enterica subsp enterica serovar Agona str 29 O 08, a genome-scale metabolic model of Salmonella enterica subsp enterica serovar Agona str 29 O 08, version 2.01: 131 reactions and 11 genes.

reaction | equation | compartment | EC | gene rule | PMID
2-methylpropionyl-ACPmalonyl-[acyl-carrier-protein] C-acyltransferase (decarboxylating) | 2-methylpropionyl-ACP,isobutyryl-ACP + proton + Malonyl-[acyl-carrier protein] => 4-methyl-3-oxo-pentanoyl-ACP + acyl carrier protein + Carbon dioxide | cytosol | 2.3.1.41 | SA29_RS08580 and SA29_RS08560 | -
4-methyl-3-oxo-pentanoyl-ACPNADP+ oxidoreductase | 4-methyl-3-oxo-pentanoyl-ACP + proton + Nicotinamide adenine dinucleotide phosphate - reduced <=> 4-methyl-3-hydroxy-pentanoyl-ACP + Nicotinamide adenine dinucleotide phosphate | cytosol | 1.1.1.100 | SA29_RS08570 | -
3-methylbutanoyl-ACPmalonyl-[acyl-carrier-protein] C-acyltransferase (decarboxylating) | 3-methylbutanoyl-ACP,isovaleryl-ACP + proton + Malonyl-[acyl-carrier protein] => 5-methyl-3-oxo-hexanoyl-ACP + acyl carrier protein + Carbon dioxide | cytosol | 2.3.1.41 | SA29_RS08580 and SA29_RS08560 | -
5-methyl-3-oxo-hexanoyl-ACPNADP+ oxidoreductase | 5-methyl-3-oxo-hexanoyl-ACP + proton + Nicotinamide adenine dinucleotide phosphate - reduced <=> 5-methyl-3-hydroxy-hexanoyl-ACP + Nicotinamide adenine dinucleotide phosphate | cytosol | 1.1.1.100 | SA29_RS08570 | -
5-methyl-3-hydroxy-hexanoyl-ACP hydro-lyase | 5-methyl-3-hydroxy-hexanoyl-ACP => 5-methyl-trans-hex-2-enoyl-ACP + Water | cytosol | 4.2.1.59 | - | -
5-methyl-trans-hex-2-enoyl-ACPNAD+ oxidoreductase (A-specific) | 5-methyl-trans-hex-2-enoyl-ACP + proton + Nicotinamide adenine dinucleotide - reduced => 5-methyl-hexanoyl-ACP + Nicotinamide adenine dinucleotide | cytosol | 1.3.1.9 | SA29_RS18245 | -
5-methyl-hexanoyl-ACPmalonyl-[acyl-carrier-protein] C-acyltransferase (decarboxylating) | 5-methyl-hexanoyl-ACP + proton + Malonyl-[acyl-carrier protein] => 7-methyl-3-oxo-octanoyl-ACP + acyl carrier protein + Carbon dioxide | cytosol | 2.3.1.41 | SA29_RS08560 and SA29_RS08580 | -
7-methyl-3-oxo-octanoyl-ACPNADP+ oxidoreductase | 7-methyl-3-oxo-octanoyl-ACP + proton + Nicotinamide adenine dinucleotide phosphate - reduced <=> 7-methyl-3-hydroxy-octanoyl-ACP + Nicotinamide adenine dinucleotide phosphate | cytosol | 1.1.1.100 | SA29_RS08570 | -
7-methyl-3-hydroxy-octanoyl-ACP hydro-lyase | 7-methyl-3-hydroxy-octanoyl-ACP => 7-methyl-trans-oct-2-enoyl-ACP + Water | cytosol | 4.2.1.59 | - | -
7-methyl-trans-oct-2-enoyl-ACPNAD+ oxidoreductase (A-specific) | 7-methyl-trans-oct-2-enoyl-ACP + proton + Nicotinamide adenine dinucleotide - reduced => 7-methyl-octanoyl-ACP + Nicotinamide adenine dinucleotide | cytosol | 1.3.1.9 | SA29_RS18245 | -
7-methyl-octanoyl-ACPmalonyl-[acyl-carrier-protein] C-acyltransferase (decarboxylating) | 7-methyl-octanoyl-ACP + proton + Malonyl-[acyl-carrier protein] => 9-methyl-3-oxo-decanoyl-ACP + acyl carrier protein + Carbon dioxide | cytosol | 2.3.1.41 | SA29_RS08580 and SA29_RS08560 | -
9-methyl-3-oxo-decanoyl-ACPNADP+ oxidoreductase | 9-methyl-3-oxo-decanoyl-ACP + proton + Nicotinamide adenine dinucleotide phosphate - reduced <=> 9-methyl-3-hydroxy-decanoyl-ACP + Nicotinamide adenine dinucleotide phosphate | cytosol | 1.1.1.100 | SA29_RS08570 | -
9-methyl-3-hydroxy-decanoyl-ACP hydro-lyase | 9-methyl-3-hydroxy-decanoyl-ACP => 9-methyl-trans-dec-2-enoyl-ACP + Water | cytosol | 4.2.1.59 | - | -
9-methyl-trans-dec-2-enoyl-ACPNAD+ oxidoreductase (A-specific) | 9-methyl-trans-dec-2-enoyl-ACP + proton + Nicotinamide adenine dinucleotide - reduced => 9-methyl-decanoyl-ACP + Nicotinamide adenine dinucleotide | cytosol | 1.3.1.9 | SA29_RS18245 | -
9-methyl-decanoyl-ACPmalonyl-[acyl-carrier-protein] C-acyltransferase (decarboxylating) | 9-methyl-decanoyl-ACP + proton + Malonyl-[acyl-carrier protein] => 11-methyl-3-oxo-dodecanoyl-ACP + acyl carrier protein + Carbon dioxide | cytosol | 2.3.1.41 | SA29_RS08580 and SA29_RS08560 | -
11-methyl-3-oxo-dodecanoyl-ACPNADP+ oxidoreductase | 11-methyl-3-oxo-dodecanoyl-ACP + proton + Nicotinamide adenine dinucleotide phosphate - reduced <=> 11-methyl-3-hydroxy-dodecanoyl-ACP + Nicotinamide adenine dinucleotide phosphate | cytosol | 1.1.1.100 | SA29_RS08570 | -
11-methyl-3-hydroxy-dodecanoyl-ACP hydro-lyase | 11-methyl-3-hydroxy-dodecanoyl-ACP => 11-methyl-trans-dodec-2-enoyl-ACP + Water | cytosol | 4.2.1.59 | - | -
11-methyl-trans-dodec-2-enoyl-ACPNAD+ oxidoreductase (A-specific) | 11-methyl-trans-dodec-2-enoyl-ACP + proton + Nicotinamide adenine dinucleotide - reduced => 11-methyl-dodecanoyl-ACP + Nicotinamide adenine dinucleotide | cytosol | 1.3.1.9 | SA29_RS18245 | -
11-methyl-dodecanoyl-ACPmalonyl-[acyl-carrier-protein] C-acyltransferase (decarboxylating) | 11-methyl-dodecanoyl-ACP + proton + Malonyl-[acyl-carrier protein] => 13-methyl-3-oxo-tetra-decanoyl-ACP + acyl carrier protein + Carbon dioxide | cytosol | 2.3.1.41 | SA29_RS08580 and SA29_RS08560 | -
13-methyl-3-oxo-tetra-decanoyl-ACPNADP+ oxidoreductase | 13-methyl-3-oxo-tetra-decanoyl-ACP + proton + Nicotinamide adenine dinucleotide phosphate - reduced <=> 13-methyl-3-hydroxy-tetra-decanoyl-ACP + Nicotinamide adenine dinucleotide phosphate | cytosol | 1.1.1.100 | SA29_RS08570 | -
13-methyl-3-hydroxy-tetra-decanoyl-ACP hydro-lyase | 13-methyl-3-hydroxy-tetra-decanoyl-ACP => 13-methyl-trans-tetra-dec-2-enoyl-ACP + Water | cytosol | 4.2.1.59 | - | -
13-methyl-trans-tetra-dec-2-enoyl-ACPNAD+ oxidoreductase (A-specific) | 13-methyl-trans-tetra-dec-2-enoyl-ACP + proton + Nicotinamide adenine dinucleotide - reduced => 13-methyl-tetra-decanoyl-ACP + Nicotinamide adenine dinucleotide | cytosol | 1.3.1.9 | SA29_RS18245 | -
13-methyl-tetra-decanoyl-ACPmalonyl-[acyl-carrier-protein] C-acyltransferase (decarboxylating) | 13-methyl-tetra-decanoyl-ACP + proton + Malonyl-[acyl-carrier protein] => 15-methyl-3-oxo-hexa-decanoyl-ACP + acyl carrier protein + Carbon dioxide | cytosol | 2.3.1.41 | SA29_RS08580 and SA29_RS08560 | -
15-methyl-3-oxo-hexa-decanoyl-ACPNADP+ oxidoreductase | 15-methyl-3-oxo-hexa-decanoyl-ACP + proton + Nicotinamide adenine dinucleotide phosphate - reduced <=> 15-methyl-3-hydroxy-hexa-decanoyl-ACP + Nicotinamide adenine dinucleotide phosphate | cytosol | 1.1.1.100 | SA29_RS08570 | -
15-methyl-3-hydroxy-hexa-decanoyl-ACP hydro-lyase | 15-methyl-3-hydroxy-hexa-decanoyl-ACP => 15-methyl-trans-hexa-dec-2-enoyl-ACP + Water | cytosol | 4.2.1.59 | - | -
15-methyl-trans-hexa-dec-2-enoyl-ACPNAD+ oxidoreductase (A-specific) | 15-methyl-trans-hexa-dec-2-enoyl-ACP + proton + Nicotinamide adenine dinucleotide - reduced => 15-methyl-hexa-decanoyl-ACP + Nicotinamide adenine dinucleotide | cytosol | 1.3.1.9 | SA29_RS18245 | -
4-methyl-3-oxo-hexanoyl-ACPmalonyl-[acyl-carrier-protein] C-acyltransferase (decarboxylating) | 2-methylbutanoyl-ACP,2-methylbutyryl-ACP + proton + Malonyl-[acyl-carrier protein] => 4-methyl-3-oxo-hexanoyl-ACP + acyl carrier protein + Carbon dioxide | cytosol | 2.3.1.41 | SA29_RS08580 and SA29_RS08560 | -
4-methyl-3-oxo-hexanoyl-ACPNADP+ oxidoreductase | 4-methyl-3-oxo-hexanoyl-ACP + proton + Nicotinamide adenine dinucleotide phosphate - reduced <=> 4-methyl-3-hydroxy-hexanoyl-ACP + Nicotinamide adenine dinucleotide phosphate | cytosol | 1.1.1.100 | SA29_RS08570 | -
4-methyl-3-hydroxy-hexanoyl-ACP hydro-lyase | 4-methyl-3-hydroxy-hexanoyl-ACP => 4-methyl-trans-hex-2-enoyl-ACP + Water | cytosol | 4.2.1.59 | - | -
4-methyl-trans-hex-2-enoyl-ACPNAD+ oxidoreductase (A-specific) | 4-methyl-trans-hex-2-enoyl-ACP + proton + Nicotinamide adenine dinucleotide - reduced => 4-methyl-hexanoyl-ACP + Nicotinamide adenine dinucleotide | cytosol | 1.3.1.9 | SA29_RS18245 | -
4-methyl-hexanoyl-ACPmalonyl-[acyl-carrier-protein] C-acyltransferase (decarboxylating) | 4-methyl-hexanoyl-ACP + proton + Malonyl-[acyl-carrier protein] => 6-methyl-3-oxo-octanoyl-ACP + acyl carrier protein + Carbon dioxide | cytosol | 2.3.1.41 | SA29_RS08580 and SA29_RS08560 | -
6-methyl-3-oxo-octanoyl-ACPNADP+ oxidoreductase | 6-methyl-3-oxo-octanoyl-ACP + proton + Nicotinamide adenine dinucleotide phosphate - reduced <=> 6-methyl-3-hydroxy-octanoyl-ACP + Nicotinamide adenine dinucleotide phosphate | cytosol | 1.1.1.100 | SA29_RS08570 | -
6-methyl-3-hydroxy-octanoyl-ACP hydro-lyase | 6-methyl-3-hydroxy-octanoyl-ACP => 6-methyl-trans-oct-2-enoyl-ACP + Water | cytosol | 4.2.1.59 | - | -
6-methyl-trans-oct-2-enoyl-ACPNAD+ oxidoreductase (A-specific) | 6-methyl-trans-oct-2-enoyl-ACP + proton + Nicotinamide adenine dinucleotide - reduced => 6-methyl-octanoyl-ACP + Nicotinamide adenine dinucleotide | cytosol | 1.3.1.9 | SA29_RS18245 | -
6-methyl-octanoyl-ACPmalonyl-[acyl-carrier-protein] C-acyltransferase (decarboxylating) | 6-methyl-octanoyl-ACP + proton + Malonyl-[acyl-carrier protein] => 8-methyl-3-oxo-decanoyl-ACP + acyl carrier protein + Carbon dioxide | cytosol | 2.3.1.41 | SA29_RS08560 and SA29_RS08580 | -
8-methyl-3-oxo-decanoyl-ACPNADP+ oxidoreductase | 8-methyl-3-oxo-decanoyl-ACP + proton + Nicotinamide adenine dinucleotide phosphate - reduced <=> 8-methyl-3-hydroxy-decanoyl-ACP + Nicotinamide adenine dinucleotide phosphate | cytosol | 1.1.1.100 | SA29_RS08570 | -
8-methyl-3-hydroxy-decanoyl-ACP hydro-lyase | 8-methyl-3-hydroxy-decanoyl-ACP => 8-methyl-trans-dec-2-enoyl-ACP + Water | cytosol | 4.2.1.59 | - | -
8-methyl-trans-dec-2-enoyl-ACPNAD+ oxidoreductase (A-specific) | 8-methyl-trans-dec-2-enoyl-ACP + proton + Nicotinamide adenine dinucleotide - reduced => 8-methyl-decanoyl-ACP + Nicotinamide adenine dinucleotide | cytosol | 1.3.1.9 | SA29_RS18245 | -
8-methyl-decanoyl-ACPmalonyl-[acyl-carrier-protein] C-acyltransferase (decarboxylating) | 8-methyl-decanoyl-ACP + proton + Malonyl-[acyl-carrier protein] => 10-methyl-3-oxo-dodecanoyl-ACP + acyl carrier protein + Carbon dioxide | cytosol | 2.3.1.41 | SA29_RS08580 and SA29_RS08560 | -
10-methyl-3-oxo-dodecanoyl-ACPNADP+ oxidoreductase | 10-methyl-3-oxo-dodecanoyl-ACP + proton + Nicotinamide adenine dinucleotide phosphate - reduced <=> 10-methyl-3-hydroxy-dodecanoyl-ACP + Nicotinamide adenine dinucleotide phosphate | cytosol | 1.1.1.100 | SA29_RS08570 | -
10-methyl-3-hydroxy-dodecanoyl-ACP hydro-lyase | 10-methyl-3-hydroxy-dodecanoyl-ACP => 10-methyl-trans-dodec-2-enoyl-ACP + Water | cytosol | 4.2.1.59 | - | -
10-methyl-trans-dodec-2-enoyl-ACPNAD+ oxidoreductase (A-specific) | 10-methyl-trans-dodec-2-enoyl-ACP + proton + Nicotinamide adenine dinucleotide - reduced => 10-methyl-dodecanoyl-ACP + Nicotinamide adenine dinucleotide | cytosol | 1.3.1.9 | SA29_RS18245 | -
10-methyl-dodecanoyl-ACPmalonyl-[acyl-carrier-protein] C-acyltransferase (decarboxylating) | 10-methyl-dodecanoyl-ACP + proton + Malonyl-[acyl-carrier protein] => 12-methyl-3-oxo-tetra-decanoyl-ACP + acyl carrier protein + Carbon dioxide | cytosol | 2.3.1.41 | SA29_RS08580 and SA29_RS08560 | -
12-methyl-3-oxo-tetra-decanoyl-ACPNADP+ oxidoreductase | 12-methyl-3-oxo-tetra-decanoyl-ACP + proton + Nicotinamide adenine dinucleotide phosphate - reduced <=> 12-methyl-3-hydroxy-tetra-decanoyl-ACP + Nicotinamide adenine dinucleotide phosphate | cytosol | 1.1.1.100 | SA29_RS08570 | -
12-methyl-3-hydroxy-tetra-decanoyl-ACP hydro-lyase | 12-methyl-3-hydroxy-tetra-decanoyl-ACP => 12-methyl-trans-tetra-dec-2-enoyl-ACP + Water | cytosol | 4.2.1.59 | - | -
12-methyl-trans-tetra-dec-2-enoyl-ACPNAD+ oxidoreductase (A-specific) | 12-methyl-trans-tetra-dec-2-enoyl-ACP + proton + Nicotinamide adenine dinucleotide - reduced => 12-methyl-tetra-decanoyl-ACP + Nicotinamide adenine dinucleotide | cytosol | 1.3.1.9 | SA29_RS18245 | -
12-methyl-tetra-decanoyl-ACPmalonyl-[acyl-carrier-protein] C-acyltransferase (decarboxylating) | 12-methyl-tetra-decanoyl-ACP + proton + Malonyl-[acyl-carrier protein] => 14-methyl-3-oxo-hexa-decanoyl-ACP + acyl carrier protein + Carbon dioxide | cytosol | 2.3.1.41 | SA29_RS08580 and SA29_RS08560 | -
14-methyl-3-oxo-hexa-decanoyl-ACPNADP+ oxidoreductase | 14-methyl-3-oxo-hexa-decanoyl-ACP + proton + Nicotinamide adenine dinucleotide phosphate - reduced <=> 14-methyl-3-hydroxy-hexa-decanoyl-ACP + Nicotinamide adenine dinucleotide phosphate | cytosol | 1.1.1.100 | SA29_RS08570 | -
14-methyl-3-hydroxy-hexa-decanoyl-ACP hydro-lyase | 14-methyl-3-hydroxy-hexa-decanoyl-ACP => 14-methyl-trans-hexa-dec-2-enoyl-ACP + Water | cytosol | 4.2.1.59 | - | -
14-methyl-trans-hexa-dec-2-enoyl-ACPNAD+ oxidoreductase (A-specific) | 14-methyl-trans-hexa-dec-2-enoyl-ACP + proton + Nicotinamide adenine dinucleotide - reduced => 14-methyl-hexa-decanoyl-ACP + Nicotinamide adenine dinucleotide | cytosol | 1.3.1.9 | SA29_RS18245 | -
10-methyl-trans-undec-2-enoyl-ACPNAD+ oxidoreductase (A-specific) | 10-methyl-trans-undec-2-enoyl-ACP + proton + Nicotinamide adenine dinucleotide - reduced => 10-methyl-undecanoyl-ACP + Nicotinamide adenine dinucleotide | cytosol | 1.3.1.9 | SA29_RS18245 | -
10-methyl-undecanoyl-ACPmalonyl-[acyl-carrier-protein] C-acyltransferase (decarboxylating) | 10-methyl-undecanoyl-ACP + proton + Malonyl-[acyl-carrier protein] => 12-methyl-3-oxo-tridecanoyl-ACP + acyl carrier protein + Carbon dioxide | cytosol | 2.3.1.41 | SA29_RS08560 and SA29_RS08580 | -
12-methyl-3-oxo-tridecanoyl-ACPNADP+ oxidoreductase | 12-methyl-3-oxo-tridecanoyl-ACP + proton + Nicotinamide adenine dinucleotide phosphate - reduced <=> 12-methyl-3-hydroxy-tridecanoyl-ACP + Nicotinamide adenine dinucleotide phosphate | cytosol | 1.1.1.100 | SA29_RS08570 | -
12-methyl-trans-tridec-2-enoyl-ACPNAD+ oxidoreductase (A-specific) | 12-methyl-trans-tridec-2-enoyl-ACP + proton + Nicotinamide adenine dinucleotide - reduced => 12-methyl-tridecanoyl-ACP + Nicotinamide adenine dinucleotide | cytosol | 1.3.1.9 | SA29_RS18245 | -
12-methyl-tridecanoyl-ACPmalonyl-[acyl-carrier-protein] C-acyltransferase (decarboxylating) | 12-methyl-tridecanoyl-ACP + proton + Malonyl-[acyl-carrier protein] => 14-methyl-3-oxo-pentadecanoyl-ACP + acyl carrier protein + Carbon dioxide | cytosol | 2.3.1.41 | SA29_RS08580 and SA29_RS08560 | -
14-methyl-3-oxo-pentadecanoyl-ACPNADP+ oxidoreductase | 14-methyl-3-oxo-pentadecanoyl-ACP + proton + Nicotinamide adenine dinucleotide phosphate - reduced <=> 14-methyl-3-hydroxy-pentadecanoyl-ACP + Nicotinamide adenine dinucleotide phosphate | cytosol | 1.1.1.100 | SA29_RS08570 | -
14-methyl-trans-pentadec-2-enoyl-ACPNAD+ oxidoreductase (A-specific) | 14-methyl-trans-pentadec-2-enoyl-ACP + proton + Nicotinamide adenine dinucleotide - reduced => 14-methyl-pentadecanoyl-ACP + Nicotinamide adenine dinucleotide | cytosol | 1.3.1.9 | SA29_RS18245 | -
4-methyl-trans-pent-2-enoyl-ACPNAD+ oxidoreductase (A-specific) | 4-methyl-trans-pent-2-enoyl-ACP + proton + Nicotinamide adenine dinucleotide - reduced => 4-methyl-pentanoyl-ACP + Nicotinamide adenine dinucleotide | cytosol | 1.3.1.9 | SA29_RS18245 | -
4-methyl-pentanoyl-ACPmalonyl-[acyl-carrier-protein] C-acyltransferase (decarboxylating) | 4-methyl-pentanoyl-ACP + proton + Malonyl-[acyl-carrier protein] => 6-methyl-3-oxo-heptanoyl-ACP + acyl carrier protein + Carbon dioxide | cytosol | 2.3.1.41 | SA29_RS08580 and SA29_RS08560 | -
6-methyl-3-oxo-heptanoyl-ACPNADP+ oxidoreductase | 6-methyl-3-oxo-heptanoyl-ACP + proton + Nicotinamide adenine dinucleotide phosphate - reduced <=> 6-methyl-3-hydroxy-heptanoyl-ACP + Nicotinamide adenine dinucleotide phosphate | cytosol | 1.1.1.100 | SA29_RS08570 | -
6-methyl-trans-hept-2-enoyl-ACPNAD+ oxidoreductase (A-specific) | 6-methyl-trans-hept-2-enoyl-ACP + proton + Nicotinamide adenine dinucleotide - reduced => 6-methyl-heptanoyl-ACP + Nicotinamide adenine dinucleotide | cytosol | 1.3.1.9 | SA29_RS18245 | -
6-methyl-heptanoyl-ACPmalonyl-[acyl-carrier-protein] C-acyltransferase (decarboxylating) | 6-methyl-heptanoyl-ACP + proton + Malonyl-[acyl-carrier protein] => 8-methyl-3-oxo-nonanoyl-ACP + acyl carrier protein + Carbon dioxide | cytosol | 2.3.1.41 | SA29_RS08580 and SA29_RS08560 | -
8-methyl-3-oxo-nonanoyl-ACPNADP+ oxidoreductase | 8-methyl-3-oxo-nonanoyl-ACP + proton + Nicotinamide adenine dinucleotide phosphate - reduced <=> 8-methyl-3-hydroxy-nonanoyl-ACP + Nicotinamide adenine dinucleotide phosphate | cytosol | 1.1.1.100 | SA29_RS08570 | -
8-methyl-trans-non-2-enoyl-ACPNAD+ oxidoreductase (A-specific) | 8-methyl-trans-non-2-enoyl-ACP + proton + Nicotinamide adenine dinucleotide - reduced => 8-methyl-nonanoyl-ACP + Nicotinamide adenine dinucleotide | cytosol | 1.3.1.9 | SA29_RS18245 | -
8-methyl-nonanoyl-ACPmalonyl-[acyl-carrier-protein] C-acyltransferase (decarboxylating) | 8-methyl-nonanoyl-ACP + proton + Malonyl-[acyl-carrier protein] => 10-methyl-3-oxo-undecanoyl-ACP + acyl carrier protein + Carbon dioxide | cytosol | 2.3.1.41 | SA29_RS08560 and SA29_RS08580 | -
10-methyl-3-oxo-undecanoyl-ACPNADP+ oxidoreductase | 10-methyl-3-oxo-undecanoyl-ACP + proton + Nicotinamide adenine dinucleotide phosphate - reduced <=> 10-methyl-3-hydroxy-undecanoyl-ACP + Nicotinamide adenine dinucleotide phosphate | cytosol | 1.1.1.100 | SA29_RS08570 | -
3-hydroxyacyl-CoA dehydratase (3-hydroxyisobutyryl-CoA) | 2-Methylprop-2-enoyl-CoA + Water => (S)-3-Hydroxyisobutyryl-CoA | cytosol | 4.2.1.17 | SA29_RS25595 or SA29_RS25155 | -
2-Methylprop-2-enoyl-CoA (2-Methylbut-2-enoyl-CoA) | 2-methylcrotonoyl-CoA(4-) + Water <=> (2S,3S)-3-hydroxy-2-methylbutanoyl-CoA(4-) | cytosol | 4.2.1.17 | SA29_RS25595 or SA29_RS25155 | -
3-hydroxyacyl-CoA dehydrogenase (2-Methylacetoacetyl-CoA) | (2S,3S)-3-hydroxy-2-methylbutanoyl-CoA(4-) + Nicotinamide adenine dinucleotide <=> 2-methylacetoacetyl-CoA(4-) + proton + Nicotinamide adenine dinucleotide - reduced | cytosol | 1.1.1.35 | (unknown gene and (SA29_RS25155 or SA29_RS25595)) or (SA29_RS25155 or SA29_RS25595) | -
Fatty-Acid- Coenzyme A Ligase (Tetradecanoate) | ATP + Coenzyme A + tetradecanoate (n-C14:0) => AMP + Diphosphate + Tetradecanoyl-CoA (n-C14:0CoA) | cytosol | 6.2.1.3 | SA29_RS14685 or WP_001532413.1 | -
C160 Fatty Acid Activation | ATP + Coenzyme A + Hexadecanoate (n-C16:0) => AMP + Palmitoyl-CoA (n-C16:0CoA) + Diphosphate | cytosol | 6.2.1.3 | WP_001532413.1 or SA29_RS14685 | -
Fatty-Acid- Coenzyme A Ligase (Hexadecenoate) | ATP + Coenzyme A + Hexadecenoate (n-C16:1) <=> AMP + Hexadecenoyl-CoA (n-C16:1CoA) + Diphosphate | cytosol | - | SA29_RS14685 or WP_001532413.1 | -
C180 Fatty Acid Activation | ATP + Coenzyme A + octadecanoate (n-C18:0) => AMP + Diphosphate + Stearoyl-CoA (n-C18:0CoA) | cytosol | 6.2.1.3 | SA29_RS14685 or WP_001532413.1 | -
C181 Fatty Acid Activation | ATP + Coenzyme A + octadecenoate (n-C18:1) => AMP + Octadecenoyl-CoA (n-C18:1CoA) + Diphosphate | cytosol | 6.2.1.3 | SA29_RS14685 or WP_001532413.1 | -
fatty-acid--CoA ligase (ANTEISO15) | ATP + Coenzyme A + Fatty acid (Anteiso-C15:0) <=> fa4coa,Anteiso-C15:0 CoA Anteisopentadecanoyl-CoA + AMP + Diphosphate | cytosol | 6.2.1.3 | WP_001532413.1 or SA29_RS14685 | -
fatty-acid--CoA ligase (ANTEISO17) | ATP + Coenzyme A + Fatty acid (Anteiso-C17:0) <=> fa12coa,Anteiso-C17:0 CoA Anteisoheptadecanoyl-CoA + AMP + Diphosphate | cytosol | 6.2.1.3 | WP_001532413.1 or SA29_RS14685 | -
fatty-acid--CoA ligase (ISO14) | ATP + Coenzyme A + Fatty acid (Iso-C14:0) <=> AMP + fa1coa,Iso-C14:0 CoA Isotetradecanoyl-CoA + Diphosphate | cytosol | 6.2.1.3 | SA29_RS14685 or WP_001532413.1 | -
fatty-acid--CoA ligase (ISO15) | ATP + Coenzyme A + Fatty acid (Iso-C15:0) <=> AMP + fa3coa,Iso-C15:0 CoA Isopentadecanoyl-CoA + Diphosphate | cytosol | 6.2.1.3 | WP_001532413.1 or SA29_RS14685 | -
fatty-acid--CoA ligase (ISO16) | ATP + Coenzyme A + Fatty acid (iso-C16:0) <=> AMP + fa6coa,Iso-C16:0 CoA Isohexadecanoyl-CoA + Diphosphate | cytosol | 6.2.1.3 | WP_001532413.1 or SA29_RS14685 | -
fatty-acid--CoA ligase (ISO17) | ATP + Coenzyme A + Fatty acid (Iso-C17:0) <=> AMP + fa11coa, Iso-C17:0 CoA Isoheptadecanoyl-CoA + Diphosphate | cytosol | 6.2.1.3 | SA29_RS14685 or WP_001532413.1 | -
3-hydroxyacyl-CoA dehydrogenase (acetoacetyl-CoA) | Acetoacetyl-CoA + proton + Nicotinamide adenine dinucleotide - reduced <=> (S)-3-hydroxybutanoyl-CoA(4-) + Nicotinamide adenine dinucleotide | cytosol | 1.1.1.35 | (unknown gene and (SA29_RS25595 or SA29_RS25155)) or (SA29_RS25595 or SA29_RS25155) | -
3-hydroxyacyl-CoA dehydratase (3-hydroxybutanoyl-CoA) | (S)-3-hydroxybutanoyl-CoA(4-) <=> crotonoyl-CoA(4-) + Water | cytosol | 4.2.1.17 | SA29_RS25595 or SA29_RS25155 | -
3-hydroxyacyl-CoA dehydrogenase (3-oxohexanoyl-CoA) | 3-Oxohexanoyl-CoA + proton + Nicotinamide adenine dinucleotide - reduced <=> (S)-3-Hydroxyhexanoyl-CoA + Nicotinamide adenine dinucleotide | cytosol | 1.1.1.35 | (unknown gene and (SA29_RS25595 or SA29_RS25155)) or (SA29_RS25155 or SA29_RS25595) | -
3-hydroxyacyl-CoA dehydrogenase (3-oxooctanoyl-CoA) | 3-Oxooctanoyl-CoA + proton + Nicotinamide adenine dinucleotide - reduced <=> (S)-3-Hydroxyoctanoyl-CoA + Nicotinamide adenine dinucleotide | cytosol | 1.1.1.35 | (unknown gene and (SA29_RS25155 or SA29_RS25595)) or (SA29_RS25595 or SA29_RS25155) | -
3-hydroxyacyl-CoA dehydratase (3-hydroxyoctanoyl-CoA) | (S)-3-Hydroxyoctanoyl-CoA <=> Water + trans-Oct-2-enoyl-CoA | cytosol | 4.2.1.17 | SA29_RS25155 or SA29_RS25595 | -
3-hydroxyacyl-CoA dehydrogenase (3-oxodecanoyl-CoA) | 3-Oxodecanoyl-CoA + proton + Nicotinamide adenine dinucleotide - reduced <=> (S)-3-Hydroxydecanoyl-CoA + Nicotinamide adenine dinucleotide | cytosol | 1.1.1.35 | (unknown gene and (SA29_RS25155 or SA29_RS25595)) or (SA29_RS25155 or SA29_RS25595) | -
3-hydroxyacyl-CoA dehydratase (3-hydroxydecanoyl-CoA) | (S)-3-Hydroxydecanoyl-CoA <=> trans-Dec-2-enoyl-CoA + Water | cytosol | 4.2.1.17 | SA29_RS25595 or SA29_RS25155 | -
3-hydroxyacyl-CoA dehydrogenase (3-oxododecanoyl-CoA) | 3-Oxododecanoyl-CoA + proton + Nicotinamide adenine dinucleotide - reduced <=> (S)-3-Hydroxydodecanoyl-CoA + Nicotinamide adenine dinucleotide | cytosol | 1.1.1.35 | (unknown gene and (SA29_RS25595 or SA29_RS25155)) or (SA29_RS25595 or SA29_RS25155) | -
3-hydroxyacyl-CoA dehydratase (3-hydroxydodecanoyl-CoA) | (S)-3-Hydroxydodecanoyl-CoA <=> trans-Dodec-2-enoyl-CoA + Water | cytosol | 4.2.1.17 | SA29_RS25595 or SA29_RS25155 | -
3-hydroxyacyl-CoA dehydrogenase (3-oxotetradecanoyl-CoA) | 3-Oxotetradecanoyl-CoA + proton + Nicotinamide adenine dinucleotide - reduced <=> (S)-3-Hydroxytetradecanoyl-CoA + Nicotinamide adenine dinucleotide | cytosol | 1.1.1.35 | (unknown gene and (SA29_RS25595 or SA29_RS25155)) or (SA29_RS25155 or SA29_RS25595) | -
3-hydroxyacyl-CoA dehydratase (3-hydroxytetradecanoyl-CoA) | (S)-3-Hydroxytetradecanoyl-CoA <=> Water + trans-Tetradec-2-enoyl-CoA | cytosol | 4.2.1.17 | SA29_RS25595 or SA29_RS25155 | -
3-hydroxyacyl-CoA dehydrogenase (3-oxohexadecanoyl-CoA) | 3-oxopalmitoyl-CoA(4-) + proton + Nicotinamide adenine dinucleotide - reduced <=> (S)-3-Hydroxyhexadecanoyl-CoA + Nicotinamide adenine dinucleotide | cytosol | 1.1.1.35 | (unknown gene and (SA29_RS25595 or SA29_RS25155)) or (SA29_RS25595 or SA29_RS25155) | -
3-hydroxyacyl-CoA dehydratase (3-hydroxyhexadecanoyl-CoA) | (S)-3-Hydroxyhexadecanoyl-CoA <=> Water + trans-Hexadec-2-enoyl-CoA | cytosol | 4.2.1.17 | SA29_RS25155 or SA29_RS25595 | -
3-hydroxyadipyl-CoA dehydrogenase (NADH) | (3S)-3-Hydroxyadipyl-CoA + Nicotinamide adenine dinucleotide => proton + Nicotinamide adenine dinucleotide - reduced + 3-Oxoadipyl-CoA | cytosol | 1.1.1.35 | (unknown gene and (SA29_RS25595 or SA29_RS25155)) or (SA29_RS25155 or SA29_RS25595) | -
beta-ketoacyl-ACP synthase | Acetyl-ACP + proton + Malonyl-[acyl-carrier protein] => acyl carrier protein + Acetoacetyl-ACP + Carbon dioxide | cytosol | 2.3.1.41 | (SA29_RS08580 and SA29_RS08560) or SA29_RS26450 | -
3-oxoacyl-[acyl-carrier-protein] reductase (n-C4:0) | Acetoacetyl-ACP + proton + Nicotinamide adenine dinucleotide phosphate - reduced <=> (3R)-3-Hydroxyacyl-[acyl-carrier protein] + Nicotinamide adenine dinucleotide phosphate | cytosol | 1.1.1.100 | SA29_RS08570 | -
3-hydroxyacyl-[acyl-carrier-protein] dehydratase (n-C4:0) | (3R)-3-Hydroxyacyl-[acyl-carrier protein] => But-2-enoyl-[acyl-carrier protein] + Water | cytosol | 4.2.1.59 | - | -
enoyl-[acyl-carrier-protein] reductase (NADH) (n-C4:0) | But-2-enoyl-[acyl-carrier protein] + proton + Nicotinamide adenine dinucleotide - reduced => Butyryl-ACP (n-C4:0ACP) + Nicotinamide adenine dinucleotide | cytosol | 1.3.1.9 | SA29_RS18245 | -
3-oxoacyl-[acyl-carrier-protein] synthase (n-C6:0) | Butyryl-ACP (n-C4:0ACP) + proton + Malonyl-[acyl-carrier protein] => 3-Oxohexanoyl-[acyl-carrier protein] + acyl carrier protein + Carbon dioxide | cytosol | 2.3.1.41 | (SA29_RS08580 and SA29_RS08560) or SA29_RS26450 | -
3-oxoacyl-[acyl-carrier-protein] reductase (n-C6:0) | 3-Oxohexanoyl-[acyl-carrier protein] + proton + Nicotinamide adenine dinucleotide phosphate - reduced <=> (R)-3-Hydroxyhexanoyl-[acyl-carrier protein] + Nicotinamide adenine dinucleotide phosphate | cytosol | 1.1.1.100 | SA29_RS08570 | -
3-hydroxyacyl-[acyl-carrier-protein] dehydratase (n-C6:0) | (R)-3-Hydroxyhexanoyl-[acyl-carrier protein] => Water + trans-Hex-2-enoyl-[acyl-carrier protein] | cytosol | 4.2.1.59 | - | -
enoyl-[acyl-carrier-protein] reductase (NADH) (n-C6:0) | proton + Nicotinamide adenine dinucleotide - reduced + trans-Hex-2-enoyl-[acyl-carrier protein] => Hexanoyl-ACP (n-C6:0ACP) + Nicotinamide adenine dinucleotide | cytosol | 1.3.1.9 | SA29_RS18245 | -
3-oxoacyl-[acyl-carrier-protein] synthase (n-C8:0) | proton + Hexanoyl-ACP (n-C6:0ACP) + Malonyl-[acyl-carrier protein] => 3-Oxooctanoyl-[acyl-carrier protein] + acyl carrier protein + Carbon dioxide | cytosol | 2.3.1.41 | (SA29_RS08580 and SA29_RS08560) or SA29_RS26450 | -
3-oxoacyl-[acyl-carrier-protein] reductase (n-C8:0) | 3-Oxooctanoyl-[acyl-carrier protein] + proton + Nicotinamide adenine dinucleotide phosphate - reduced <=> (R)-3-Hydroxyoctanoyl-[acyl-carrier protein] + Nicotinamide adenine dinucleotide phosphate | cytosol | 1.1.1.100 | SA29_RS08570 | -
3-hydroxyacyl-[acyl-carrier-protein] dehydratase (n-C8:0) | (R)-3-Hydroxyoctanoyl-[acyl-carrier protein] => Water + trans-Oct-2-enoyl-[acyl-carrier protein] | cytosol | 4.2.1.59 | - | -
enoyl-[acyl-carrier-protein] reductase (NADH) (n-C8:0) | proton + Nicotinamide adenine dinucleotide - reduced + trans-Oct-2-enoyl-[acyl-carrier protein] => Nicotinamide adenine dinucleotide + Octanoyl-ACP (n-C8:0ACP) | cytosol | 1.3.1.9 | SA29_RS18245 | -
3-oxoacyl-[acyl-carrier-protein] synthase (n-C10:0) | proton + Malonyl-[acyl-carrier protein] + Octanoyl-ACP (n-C8:0ACP) => 3-Oxodecanoyl-[acyl-carrier protein] + acyl carrier protein + Carbon dioxide | cytosol | 2.3.1.41 | (SA29_RS08580 and SA29_RS08560) or SA29_RS26450 | -
3-oxoacyl-[acyl-carrier-protein] reductase (n-C10:0) | 3-Oxodecanoyl-[acyl-carrier protein] + proton + Nicotinamide adenine dinucleotide phosphate - reduced <=> (R)-3-Hydroxydecanoyl-[acyl-carrier protein] + Nicotinamide adenine dinucleotide phosphate | cytosol | 1.1.1.100 | SA29_RS08570 | -
3-hydroxyacyl-[acyl-carrier-protein] dehydratase (n-C10:0) | (R)-3-Hydroxydecanoyl-[acyl-carrier protein] => Water + trans-Dec-2-enoyl-[acyl-carrier protein] | cytosol | 4.2.1.59 | - | -
enoyl-[acyl-carrier-protein] reductase (NADH) (n-C10:0) | proton + Nicotinamide adenine dinucleotide - reduced + trans-Dec-2-enoyl-[acyl-carrier protein] => Decanoyl-ACP (n-C10:0ACP) + Nicotinamide adenine dinucleotide | cytosol | 1.3.1.9 | SA29_RS18245 | -
3-oxoacyl-[acyl-carrier-protein] synthase (n-C12:0) | Decanoyl-ACP (n-C10:0ACP) + proton + Malonyl-[acyl-carrier protein] => 3-Oxododecanoyl-[acyl-carrier protein] + acyl carrier protein + Carbon dioxide | cytosol | 2.3.1.41 | (SA29_RS08560 and SA29_RS08580) or SA29_RS26450 | -
3-oxoacyl-[acyl-carrier-protein] reductase (n-C12:0) | 3-Oxododecanoyl-[acyl-carrier protein] + proton + Nicotinamide adenine dinucleotide phosphate - reduced <=> (R)-3-Hydroxydodecanoyl-[acyl-carrier protein] + Nicotinamide adenine dinucleotide phosphate | cytosol | 1.1.1.100 | SA29_RS08570 | -
3-hydroxyacyl-[acyl-carrier-protein] dehydratase (n-C12:0) | (R)-3-Hydroxydodecanoyl-[acyl-carrier protein] => Water + trans-Dodec-2-enoyl-[acyl-carrier protein] | cytosol | 4.2.1.59 | - | -
enoyl-[acyl-carrier-protein] reductase (NADH) (n-C12:0) | proton + Nicotinamide adenine dinucleotide - reduced + trans-Dodec-2-enoyl-[acyl-carrier protein] => Dodecanoyl-ACP (n-C12:0ACP) + Nicotinamide adenine dinucleotide | cytosol | 1.3.1.9 | SA29_RS18245 | -
3-oxoacyl-[acyl-carrier-protein] synthase (n-C14:0) | Dodecanoyl-ACP (n-C12:0ACP) + proton + Malonyl-[acyl-carrier protein] => 3-Oxotetradecanoyl-[acyl-carrier protein] + acyl carrier protein + Carbon dioxide | cytosol | 2.3.1.41 | (SA29_RS08560 and SA29_RS08580) or SA29_RS26450 | -
3-oxoacyl-[acyl-carrier-protein] reductase (n-C14:0) | 3-Oxotetradecanoyl-[acyl-carrier protein] + proton + Nicotinamide adenine dinucleotide phosphate - reduced <=> (R)-3-Hydroxytetradecanoyl-[acyl-carrier protein] + Nicotinamide adenine dinucleotide phosphate | cytosol | 1.1.1.100 | SA29_RS08570 | -
3-hydroxyacyl-[acyl-carrier-protein] dehydratase (n-C14:0) | (R)-3-Hydroxytetradecanoyl-[acyl-carrier protein] => Water + trans-Tetradec-2-enoyl-[acyl-carrier protein] | cytosol | 4.2.1.59 | - | -
enoyl-[acyl-carrier-protein] reductase (NADH) (n-C14:0) | proton + Nicotinamide adenine dinucleotide - reduced + trans-Tetradec-2-enoyl-[acyl-carrier protein] => Myristoyl-ACP (n-C14:0ACP) + Nicotinamide adenine dinucleotide | cytosol | 1.3.1.9 | SA29_RS18245 | -
3-oxoacyl-[acyl-carrier-protein] synthase (n-C16:0) | proton + Malonyl-[acyl-carrier protein] + Myristoyl-ACP (n-C14:0ACP) => 3-Oxohexadecanoyl-[acyl-carrier protein] + acyl carrier protein + Carbon dioxide | cytosol | 2.3.1.41 | (SA29_RS08580 and SA29_RS08560) or SA29_RS26450 | -
3-oxoacyl-[acyl-carrier-protein] reductase (n-C16:0) | 3-Oxohexadecanoyl-[acyl-carrier protein] + proton + Nicotinamide adenine dinucleotide phosphate - reduced <=> R-3-hydroxypalmitoyl-[acyl-carrier protein] + Nicotinamide adenine dinucleotide phosphate | cytosol | 1.1.1.100 | SA29_RS08570 | -
3-hydroxyacyl-[acyl-carrier-protein] dehydratase (n-C16:0) | R-3-hydroxypalmitoyl-[acyl-carrier protein] => Water + trans-Hexadec-2-enoyl-[acyl-carrier protein] | cytosol | 4.2.1.59 | - | -
enoyl-[acyl-carrier-protein] reductase (NADH) (n-C16:0) | proton + Nicotinamide adenine dinucleotide - reduced + trans-Hexadec-2-enoyl-[acyl-carrier protein] => Nicotinamide adenine dinucleotide + Palmitoyl-ACP (n-C16:0ACP) | cytosol | 1.3.1.9 | SA29_RS18245 | -
3-oxoacyl-[acyl-carrier-protein] synthase (n-C18:0) | proton + Malonyl-[acyl-carrier protein] + Palmitoyl-ACP (n-C16:0ACP) => 3-Oxooctadecanoyl-[acyl-carrier protein] + acyl carrier protein + Carbon dioxide | cytosol | 2.3.1.41 | SA29_RS08580 and SA29_RS08560 | -
3-oxoacyl-[acyl-carrier-protein] reductase (n-C18:0) | 3-Oxooctadecanoyl-[acyl-carrier protein] + proton + Nicotinamide adenine dinucleotide phosphate - reduced <=> (R)-3-Hydroxyoctadecanoyl-[acyl-carrier protein] + Nicotinamide adenine dinucleotide phosphate | cytosol | 1.1.1.100 | SA29_RS08570 | -
3-hydroxyacyl-[acyl-carrier-protein] dehydratase (n-C18:0) | (R)-3-Hydroxyoctadecanoyl-[acyl-carrier protein] => Water + trans-octadec-2-enoyl-[acyl-carrier protein] | cytosol | 4.2.1.59 | - | -
enoyl-[acyl-carrier-protein] reductase (NADH) (n-C18:0) | proton + Nicotinamide adenine dinucleotide - reduced + trans-octadec-2-enoyl-[acyl-carrier protein] => Nicotinamide adenine dinucleotide + Octadecanoyl-ACP (n-C18:0ACP) | cytosol | 1.3.1.9 | SA29_RS18245 | -
Palmitoyl Coenzyme A Hydrolase | docosanoylcoa + Water <=> Coenzyme A + Behenic acid + proton | cytosol | - | WP_000425488.1 or SA29_RS24935 | -
Palmitoyl Coenzyme A Hydrolase | Water + tetracosanoyl-CoA (n-C24:0CoA) <=> Coenzyme A + proton + lignocerate | cytosol | 3.1.2.2 | SA29_RS24935 or WP_000425488.1 | -
RE3237 | Water + nervonyl coenzyme A <=> Coenzyme A + proton + nervonate | cytosol | - | SA29_RS24935 or WP_000425488.1 | -
RE3238 | 11-cis-eicosenoyl-CoA + Water <=> Eicosenoic acid + Coenzyme A + proton | cytosol | - | SA29_RS24935 or WP_000425488.1 | -
RE3239 | cis-13-docosenoyl-CoA + Water <=> Coenzyme A + docosenoic acid (C22:1) + proton | cytosol | - | SA29_RS24935 or WP_000425488.1 | -

Subsystem: Fatty acid synthesis